One subsystem of AGORA2 Staphylococcus aureus M1007, a genome-scale metabolic model of Staphylococcus aureus M1007, version 2.01: 3 reactions and 1 gene.

- 4-Hydroxymethylsalicylate + 2 H+ + NADH + O2 => 4-Hydroxymethylcatechol + CO2 + H2O + NAD+ in the cytosol. salicylate,NADH:oxygen oxidoreductase (EC 1.14.13.1), encoded by U51_RS04065.
- 2 H+ + m-Cresotic acid + NADH + O2 => 4-Methylcatechol + CO2 + H2O + NAD+ in the cytosol. salicylate,NADH:oxygen oxidoreductase (EC 1.14.13.1), encoded by U51_RS04065.
- 3-Methylsalicylate + 2 H+ + NADH + O2 => 3-Methylcatechol + CO2 + H2O + NAD+ in the cytosol. salicylate,NADH:oxygen oxidoreductase (EC 1.14.13.1), encoded by U51_RS04065.

Subsystem: Naphthalene degradation